One subsystem of iCTH664 (maranasgroup/iCTH669), a genome-scale metabolic model of an organism or community that the file does not name: 5 reactions and 2 genes.
The model file names no subsystems; reactions are grouped by the subsystem or pathway that their identifiers have in BiGG, VMH, KEGG or MetaCyc, so a group may be only a fragment of its pathway.

1. undecaprenyl-diphosphate phosphohydrolase, EC 3.6.1.27
   H2O_c + Bactoprenyl diphosphate c => 2 H plus c + Phosphate_c + Undecaprenylphosphate_c  (cytosol)
   Genes: GenBank_undecaprenol_kinase_Clo1313_2978

2. UDPMurAc(oyl-L-Ala-D-gamma-Glu-L-Lys-D-Ala-D-Ala):undecaprenyl-phosphate phospho-N-acetylmuramoyl-pentapeptide-transferase, EC 2.7.8.13
   UDPMurAcoyl L Ala D gamma Glu L Lys D Ala D Ala c + Undecaprenylphosphate_c => MurAcoyl L Ala D gamma Glu L Lys D Ala D Ala diphospho undecaprenol c + UMP_c  (cytosol)
   Genes: GenBank_phospho__N__acetylmuramoyl__pentapeptide__transferase_Clo1313_1242

3. UDP-N-acetylmuramoyl-L-alanyl-gamma-D-glutamyl-meso-2,6-diaminopimeloyl-D-alanyl-D-alanine:undecaprenyl-phosphate phospho-N-acetylmuramoyl-pentapeptide-transferase, EC 2.7.8.13
   Undecaprenylphosphate_c + UDP N acetylmuramoyl L alanyl D glutamyl 6 carboxy L lysyl D alanyl D alanine c => Undecaprenyl diphospho N acetylmuramoyl L alanyl D glutamyl meso 2 6 diaminopimeloyl D alanyl D alanine c + UMP_c  (cytosol)
   Genes: GenBank_phospho__N__acetylmuramoyl__pentapeptide__transferase_Clo1313_1242

4. glycyl-tRNA:undecaprenyl-diphospho-N-acetylmuramoyl-(N-acetylglucosamine)-L-alanyl-D-isoglutaminyl-L-lysyl-D-alanyl-D-alanine N6-glycyltransferase, EC 2.3.2.-, 2.3.2.16
   Glycyl tRNAGly c + Undecaprenyl diphospho N acetylmuramoyl N acetylglucosamine L alanyl D isoglutaminyl L lysyl D alanyl D alanine c => H plus c + tRNAGly_c + cpd17666_c  (cytosol)

5. L-alanyl-tRNA:undecaprenyl-diphospho-N-acetylmuramoyl-(N-acetylglucosamine)-L-alanyl-gamma-D-glutamyl-L-lysyl-D-alanyl-D-alanine N6-alanyltransferase, EC 2.3.2.10
   L Alanyl tRNA c + Undecaprenyl diphospho N acetylmuramoyl N acetylglucosamine L alanyl gamma D glutamyl L lysyl D alanyl D alanine c => H plus c + tRNAAla_c + cpd17675_c  (cytosol)

Genes: GenBank_undecaprenol_kinase_Clo1313_2978, GenBank_phospho__N__acetylmuramoyl__pentapeptide__transferase_Clo1313_1242

Subsystem: Peptidoglycan biosynthesis